Pathway: Biosynthesis of cofactors - Moniliophthora perniciosa
KEGG pathway mpr01240
Organism: Moniliophthora perniciosa (Eukaryotes > Fungi > Basidiomycetes > Agaricomycetes)
Derived from the reference map by orthology, which does not show that the pathway is active here.
Class: Pathway map

## Biotin biosynthesis, pimeloyl-ACP/CoA => biotin (module M00123, complete in this genome)
1) Pimeloyl-[acyl-carrier protein] => 8-Amino-7-oxononanoate. Pimeloyl-[acyl-carrier protein] + L-Alanine <=> 8-Amino-7-oxononanoate + Acyl-carrier protein + CO2 (R10124, EC 2.3.1.47). Catalysed by 8-amino-7-oxononanoate synthase: MPER_08669.
2) New starting compound: Pimeloyl-CoA => 8-Amino-7-oxononanoate. Pimeloyl-CoA + L-Alanine <=> 8-Amino-7-oxononanoate + CoA + CO2 (R03210, EC 2.3.1.47). Catalysed by 8-amino-7-oxononanoate synthase: MPER_08669.
3) 8-Amino-7-oxononanoate => 7,8-Diaminononanoate. S-Adenosyl-L-methionine + 8-Amino-7-oxononanoate <=> S-Adenosyl-4-methylthio-2-oxobutanoate + 7,8-Diaminononanoate (R03231, EC 2.6.1.62). Catalysed by bifunctional dethiobiotin synthetase / spermidine---8-amino-7-oxononanoate transaminase: MPER_02846.
4) 7,8-Diaminononanoate => Dethiobiotin. ATP + 7,8-Diaminononanoate + CO2 <=> ADP + Orthophosphate + Dethiobiotin (R03182, EC 6.3.3.3). Catalysed by bifunctional dethiobiotin synthetase / spermidine---8-amino-7-oxononanoate transaminase: MPER_02846.
5) Dethiobiotin => Biotin. Dethiobiotin + Sulfur donor + 2 S-Adenosyl-L-methionine + 2 e- + 2 H+ <=> Biotin + 2 L-Methionine + 2 5'-Deoxyadenosine (R01078, EC 2.8.1.6). Catalysed by biotin synthase: MPER_11502.

## C1-unit interconversion, eukaryotes (module M00141, complete in this genome)
1) Tetrahydrofolate => 5,10-Methylenetetrahydrofolate. 5,10-Methylenetetrahydrofolate + Glycine + H2O <=> Tetrahydrofolate + L-Serine (R00945, EC 2.1.2.1). Catalysed by glycine hydroxymethyltransferase: MPER_10337.
2) 5,10-Methylenetetrahydrofolate <=> 5,10-Methenyltetrahydrofolate. 5,10-Methylenetetrahydrofolate + NADP+ <=> 5,10-Methenyltetrahydrofolate + NADPH (R01220, EC 1.5.1.5). Catalysed by methylenetetrahydrofolate dehydrogenase (NADP+) / methenyltetrahydrofolate cyclohydrolase / formyltetrahydrofolate synthetase: MPER_10594.
3) 5,10-Methenyltetrahydrofolate <=> 10-Formyltetrahydrofolate. 5,10-Methenyltetrahydrofolate + H2O <=> 10-Formyltetrahydrofolate + H+ (R01655, EC 3.5.4.9). Catalysed by methylenetetrahydrofolate dehydrogenase (NADP+) / methenyltetrahydrofolate cyclohydrolase / formyltetrahydrofolate synthetase: MPER_10594.
4) 10-Formyltetrahydrofolate => Tetrahydrofolate. Tetrahydrofolate + Formate + ATP <=> ADP + Orthophosphate + 10-Formyltetrahydrofolate (R00943, EC 6.3.4.3). Catalysed by methylenetetrahydrofolate dehydrogenase (NADP+) / methenyltetrahydrofolate cyclohydrolase / formyltetrahydrofolate synthetase: MPER_10594.

## Heme biosynthesis, plants and bacteria, glutamate => heme (module M00121, partly present)
1) L-Glutamate => L-Glutamyl-tRNA(Glu). Reaction R05578. No gene is listed for this step.
2) L-Glutamyl-tRNA(Glu) => (S)-4-Amino-5-oxopentanoate. Reaction R04109. No gene is listed for this step.
3) (S)-4-Amino-5-oxopentanoate => 5-Aminolevulinate. Reaction R02272. No gene is listed for this step.
4) 5-Aminolevulinate => Porphobilinogen. 2 5-Aminolevulinate <=> Porphobilinogen + 2 H2O (R00036, EC 4.2.1.24). Catalysed by porphobilinogen synthase: MPER_04561.
5) Porphobilinogen => Hydroxymethylbilane. 4 Porphobilinogen + H2O <=> Hydroxymethylbilane + 4 Ammonia (R00084, EC 2.5.1.61). Catalysed by hydroxymethylbilane synthase: MPER_12057.
6) Hydroxymethylbilane => Uroporphyrinogen III. Reaction R03165. No gene is listed for this step.
7) Uroporphyrinogen III => Coproporphyrinogen III. Uroporphyrinogen III <=> Coproporphyrinogen III + 4 CO2 (R03197, EC 4.1.1.37). Catalysed by uroporphyrinogen decarboxylase: MPER_03269.
8) Coproporphyrinogen III => Protoporphyrinogen IX. Coproporphyrinogen III + Oxygen <=> Protoporphyrinogen IX + 2 CO2 + 2 H2O (R03220, EC 1.3.3.3). Catalysed by coproporphyrinogen III oxidase: MPER_06868.
9) Protoporphyrinogen IX => Protoporphyrin. Protoporphyrinogen IX + 3 Oxygen <=> Protoporphyrin + 3 Hydrogen peroxide (R03222, EC 1.3.3.4). Catalysed by protoporphyrinogen/coproporphyrinogen III oxidase: MPER_12747.
10) Protoporphyrin => Heme. Reaction R00310. No gene is listed for this step.

## Siroheme biosynthesis, glutamyl-tRNA => siroheme (module M00846, partly present)
1) L-Glutamyl-tRNA(Glu) => (S)-4-Amino-5-oxopentanoate. Reaction R04109. No gene is listed for this step.
2) (S)-4-Amino-5-oxopentanoate => 5-Aminolevulinate. Reaction R02272. No gene is listed for this step.
3) 5-Aminolevulinate => Porphobilinogen. Reaction R00036 (MPER_04561), as in step 4 of module M00121.
4) Porphobilinogen => Hydroxymethylbilane. Reaction R00084 (MPER_12057), as in step 5 of module M00121.
5) Hydroxymethylbilane => Uroporphyrinogen III. Reaction R03165. No gene is listed for this step.
6) Uroporphyrinogen III => Precorrin 2. 2 S-Adenosyl-L-methionine + Uroporphyrinogen III <=> 2 S-Adenosyl-L-homocysteine + Precorrin 2 (R03194, EC 2.1.1.107). Catalysed by uroporphyrin-III C-methyltransferase: MPER_04438.
7) Precorrin 2 => Sirohydrochlorin. Precorrin 2 + NAD+ <=> Sirohydrochlorin + NADH + H+ (R03947, EC 1.3.1.76). Catalysed by precorrin-2 dehydrogenase / sirohydrochlorin ferrochelatase: MPER_06565.
8) Sirohydrochlorin => Siroheme. Siroheme + 2 H+ <=> Fe2+ + Sirohydrochlorin (R02864, EC 4.99.1.4). Catalysed by precorrin-2 dehydrogenase / sirohydrochlorin ferrochelatase: MPER_06565.

## Pyrimidine ribonucleotide biosynthesis, UMP => UDP/UTP,CDP/CTP (module M00052, partly present)
1) UMP <=> UDP. Reaction R00158. No gene is listed for this step.
2) UDP <=> UTP. ATP + UDP <=> ADP + UTP (R00156, EC 2.7.4.6). Catalysed by nucleoside-diphosphate kinase: MPER_13505.
3) UTP => CTP. ATP + UTP + Ammonia <=> ADP + Orthophosphate + CTP (R00571, EC 6.3.4.2). Catalysed by CTP synthase: MPER_07962. Alternatively: ATP + UTP + L-Glutamine + H2O <=> ADP + Orthophosphate + CTP + L-Glutamate (R00573, EC 6.3.4.2). Catalysed by CTP synthase: MPER_07962.
4) CTP <=> CDP. ATP + CDP <=> ADP + CTP (R00570, EC 2.7.4.6). Catalysed by nucleoside-diphosphate kinase: MPER_13505.

## Pantothenate biosynthesis, 2-oxoisovalerate/spermine => pantothenate (module M00913, partly present)
1) 3-Methyl-2-oxobutanoic acid => 2-Dehydropantoate. 5,10-Methylenetetrahydrofolate + 3-Methyl-2-oxobutanoic acid + H2O <=> Tetrahydrofolate + 2-Dehydropantoate (R01226, EC 2.1.2.11). Catalysed by 3-methyl-2-oxobutanoate hydroxymethyltransferase: MPER_10453.
2) 2-Dehydropantoate => (R)-Pantoate. (R)-Pantoate + NADP+ <=> 2-Dehydropantoate + NADPH + H+ (R02472, EC 1.1.1.169). Catalysed by 2-dehydropantoate 2-reductase: MPER_02735, MPER_06695.
3) New starting compound: Spermine => 3-Aminopropanal. Reaction R09076. No gene is listed for this step.
4) 3-Aminopropanal => beta-Alanine. 3-Aminopropanal + NAD+ + H2O <=> beta-Alanine + NADH + H+ (R00904, EC 1.2.1.3). Catalysed by aldehyde dehydrogenase (NAD+): MPER_03163, MPER_07904, MPER_11178.
5) (R)-Pantoate + beta-Alanine => Pantothenate. ATP + (R)-Pantoate + beta-Alanine <=> AMP + Diphosphate + Pantothenate (R02473, EC 6.3.2.1). Catalysed by pantoate--beta-alanine ligase: MPER_03525.

## Adenine ribonucleotide biosynthesis, IMP => ADP,ATP (module M00049, partly present)
1) IMP => N6-(1,2-Dicarboxyethyl)-AMP. GTP + IMP + L-Aspartate <=> GDP + Orthophosphate + N6-(1,2-Dicarboxyethyl)-AMP (R01135, EC 6.3.4.4). Catalysed by adenylosuccinate synthase: MPER_08328.
2) N6-(1,2-Dicarboxyethyl)-AMP => AMP. Reaction R01083. No gene is listed for this step.
3) AMP => ADP. ATP + AMP <=> 2 ADP (R00127, EC 2.7.4.3). Catalysed by adenylate kinase: MPER_04535.
4) ADP => ATP. ATP + NDP <=> ADP + Nucleoside triphosphate (R00331, EC 2.7.4.6). Catalysed by nucleoside-diphosphate kinase: MPER_13505.

## Lipoic acid biosynthesis, plants and bacteria, octanoyl-ACP => dihydrolipoyl-E2/H (module M00881, partly present)
1) Octanoyl-[acp] => [Lipoyl-carrier protein E2]-N6-octanoyl-L-lysine. Reaction R12427. No gene is listed for this step.
2) [Lipoyl-carrier protein E2]-N6-octanoyl-L-lysine => Enzyme N6-(dihydrolipoyl)lysine. [Lipoyl-carrier protein E2]-N6-octanoyl-L-lysine + [Fe-S] cluster scaffold protein carrying a [4Fe-4S]2+ cluster + 2 S-Adenosyl-L-methionine + 2 Reduced [2Fe-2S] ferredoxin + 8 H+ <=> Enzyme N6-(dihydrolipoyl)lysine + [Fe-S] cluster scaffold protein + 2 Hydrogen sulfide + 4 Fe2+ + 2 L-Methionine + 2 5'-Deoxyadenosine + 2 Oxidized [2Fe-2S] ferredoxin (R12423, EC 2.8.1.8). Catalysed by lipoyl synthase: MPER_02718.
3) From the substrate of step 1: Octanoyl-[acp] => [Glycine cleavage system H]-N6-octanoyl-L-lysine. Reaction R12428. No gene is listed for this step.
4) [Glycine cleavage system H]-N6-octanoyl-L-lysine => Dihydrolipoylprotein. [Glycine cleavage system H]-N6-octanoyl-L-lysine + [Fe-S] cluster scaffold protein carrying a [4Fe-4S]2+ cluster + 2 S-Adenosyl-L-methionine + 2 Reduced [2Fe-2S] ferredoxin + 8 H+ <=> Dihydrolipoylprotein + [Fe-S] cluster scaffold protein + 2 Hydrogen sulfide + 4 Fe2+ + 2 L-Methionine + 2 5'-Deoxyadenosine + 2 Oxidized [2Fe-2S] ferredoxin (R12424, EC 2.8.1.8). Catalysed by lipoyl synthase: MPER_02718.

## Further reactions
- 3-Ketoglutaryl-[acp] methyl ester => 3-Hydroxyglutaryl-[acp] methyl ester. 3-Ketoglutaryl-[acp] methyl ester + NADPH + H+ <=> 3-Hydroxyglutaryl-[acp] methyl ester + NADP+ (R10116, EC 1.1.1.100). Catalysed by 3-oxoacyl-[acyl-carrier protein] reductase: MPER_03218.
- 3-Ketopimeloyl-[acp] methyl ester => 3-Hydroxypimeloyl-[acp] methyl ester. 3-Ketopimeloyl-[acp] methyl ester + NADPH + H+ <=> 3-Hydroxypimeloyl-[acp] methyl ester + NADP+ (R10120, EC 1.1.1.100). Catalysed by 3-oxoacyl-[acyl-carrier protein] reductase: MPER_03218.
- 5-Amino-6-(1-D-ribitylamino)uracil + L-3,4-Dihydroxybutan-2-one 4-phosphate => 6,7-Dimethyl-8-(D-ribityl)lumazine. 5-Amino-6-(1-D-ribitylamino)uracil + L-3,4-Dihydroxybutan-2-one 4-phosphate <=> 6,7-Dimethyl-8-(D-ribityl)lumazine + 2 H2O + Orthophosphate (R04457, EC 2.5.1.78). Catalysed by 6,7-dimethyl-8-ribityllumazine synthase: MPER_06222.
- 6,7-Dimethyl-8-(D-ribityl)lumazine => Riboflavin. 2 6,7-Dimethyl-8-(D-ribityl)lumazine <=> Riboflavin + 5-Amino-6-(1-D-ribitylamino)uracil (R00066, EC 2.5.1.9). Catalysed by riboflavin synthase: MPER_06130.
- Riboflavin => FMN. ATP + Riboflavin <=> ADP + FMN (R00549, EC 2.7.1.26). Catalysed by riboflavin kinase: MPER_09259.
- 4-Hydroxybenzoate + all-trans-Polyprenyl diphosphate => 4-Hydroxy-3-polyprenylbenzoate. all-trans-Polyprenyl diphosphate + 4-Hydroxybenzoate <=> 4-Hydroxy-3-polyprenylbenzoate + Diphosphate (R05000, EC 2.5.1.39). Catalysed by 4-hydroxybenzoate polyprenyltransferase: MPER_03350.
- 2-Methoxy-6-all-trans-polyprenyl-1,4-benzoquinol => 5-Methoxy-2-methyl-3-(all-trans-polyprenyl)benzene-1,4-diol. S-Adenosyl-L-methionine + 2-Methoxy-6-all-trans-polyprenyl-1,4-benzoquinol <=> S-Adenosyl-L-homocysteine + 5-Methoxy-2-methyl-3-(all-trans-polyprenyl)benzene-1,4-diol (R09737, EC 2.1.1.201). Catalysed by 2-methoxy-6-polyprenyl-1,4-benzoquinol methylase: MPER_01520.
- Coproporphyrinogen III => Coproporphyrin III. Coproporphyrinogen III + 3 Oxygen <=> Coproporphyrin III + 3 Hydrogen peroxide (R04178, EC 1.3.3.15). Catalysed by protoporphyrinogen/coproporphyrinogen III oxidase: MPER_12747.
- L-Tryptophan => L-Formylkynurenine. L-Tryptophan + Oxygen <=> L-Formylkynurenine (R00678, EC 1.13.11.52). Catalysed by indoleamine 2,3-dioxygenase: MPER_05176, MPER_12716.
- Deamino-NAD+ => NAD+. ATP + Deamino-NAD+ + L-Glutamine + H2O <=> AMP + Diphosphate + NAD+ + L-Glutamate (R00257, EC 6.3.5.1). Catalysed by NAD+ synthase (glutamine-hydrolysing): MPER_02744.
- 4-Hydroxy-3-polyprenylbenzoate => 3,4-Dihydroxy-5-polyprenylbenzoate. 4-Hydroxy-3-polyprenylbenzoate + 2 Reduced [2Fe-2S] ferredoxin + Oxygen + 2 H+ <=> 3,4-Dihydroxy-5-polyprenylbenzoate + 2 Oxidized [2Fe-2S] ferredoxin + H2O (R08770, EC 1.14.15.45). Catalysed by 4-hydroxy-3-polyprenylbenzoate 5-hydroxylase / 2-methoxy-6-polyprenylphenol 4-hydroxylase: MPER_08618.
- 3-Methoxy-4-hydroxy-5-polyprenylbenzoate => 2-Polyprenyl-6-methoxyphenol. 3-Methoxy-4-hydroxy-5-polyprenylbenzoate <=> 2-Polyprenyl-6-methoxyphenol + CO2 (R08772, EC 4.1.1.130). Catalysed by 4-hydroxy-3-methoxy-5-polyprenylbenzoate decarboxylase: MPER_02657.
- 6-(Hydroxymethyl)-7,8-dihydropterin => Dihydropteroate. 6-(Hydroxymethyl)-7,8-dihydropterin + 4-Aminobenzoate <=> Dihydropteroate + H2O (R03066, EC 2.5.1.15). Catalysed by 2-amino-4-hydroxy-6-hydroxymethyldihydropteridine diphosphokinase / dihydropteroate synthase: MPER_06832.
- 6-Hydroxymethyl-7,8-dihydropterin diphosphate => Dihydropteroate. 6-Hydroxymethyl-7,8-dihydropterin diphosphate + 4-Aminobenzoate <=> Diphosphate + Dihydropteroate (R03067, EC 2.5.1.15). Catalysed by 2-amino-4-hydroxy-6-hydroxymethyldihydropteridine diphosphokinase / dihydropteroate synthase: MPER_06832.
- D-Glucose 1-phosphate => UDP-glucose. UTP + D-Glucose 1-phosphate <=> Diphosphate + UDP-glucose (R00289, EC 2.7.7.9). Catalysed by UTP--glucose-1-phosphate uridylyltransferase: MPER_00353.
- UDP-glucose => UDP-glucuronate. UDP-glucose + H2O + 2 NAD+ <=> UDP-glucuronate + 2 NADH + 2 H+ (R00286, EC 1.1.1.22). Catalysed by UDPglucose 6-dehydrogenase: MPER_11684.
- Pyridoxine phosphate => Pyridoxal phosphate. Pyridoxine phosphate + Oxygen <=> Hydrogen peroxide + Pyridoxal phosphate (R00278, EC 1.4.3.5). Catalysed by pyridoxamine 5'-phosphate oxidase: MPER_11737.
- Pantetheine 4'-phosphate => Dephospho-CoA. ATP + Pantetheine 4'-phosphate <=> Diphosphate + Dephospho-CoA (R03035, EC 2.7.7.3). Catalysed by pantetheine-phosphate adenylyltransferase: MPER_00659.
- Thiamine => Thiamin diphosphate. ATP + Thiamine <=> AMP + Thiamin diphosphate (R00619, EC 2.7.6.2). Catalysed by thiamine pyrophosphokinase: MPER_15598.
- N-Carbamoyl-L-aspartate => (S)-Dihydroorotate. (S)-Dihydroorotate + H2O <=> N-Carbamoyl-L-aspartate (R01993, EC 3.5.2.3). Catalysed by dihydroorotase: MPER_12501.
- (S)-Dihydroorotate => Orotate. (S)-Dihydroorotate + Quinone <=> Orotate + Hydroquinone (R01868, EC 1.3.5.2). Catalysed by dihydroorotate dehydrogenase: MPER_16226.
- Orotate + 5-Phospho-alpha-D-ribose 1-diphosphate => Orotidine 5'-phosphate. Orotidine 5'-phosphate + Diphosphate <=> Orotate + 5-Phospho-alpha-D-ribose 1-diphosphate (R01870, EC 2.4.2.10). Catalysed by orotate phosphoribosyltransferase: MPER_07976.
- Precursor Z => Molybdopterin. Precursor Z + 2 Thiocarboxy-[sulfur-carrier protein] <=> Molybdopterin + 2 Sulfur-carrier protein (R09395, EC 2.8.1.12). Catalysed by molybdopterin synthase catalytic subunit: MPER_09739.
- 8-Amino-7-(carboxyamino)nonanoate => Dethiobiotin. 8-Amino-7-(carboxyamino)nonanoate + ATP <=> Dethiobiotin + ADP + Orthophosphate (R12934, EC 6.3.3.3). Catalysed by bifunctional dethiobiotin synthetase / spermidine---8-amino-7-oxononanoate transaminase: MPER_02846.
- D-Ribose 5-phosphate + D-Glyceraldehyde 3-phosphate + L-Glutamine => Pyridoxal phosphate. D-Ribose 5-phosphate + D-Glyceraldehyde 3-phosphate + L-Glutamine <=> Pyridoxal phosphate + L-Glutamate + 3 H2O + Orthophosphate (R10089, EC 4.3.3.6). Catalysed by pyridoxal 5'-phosphate synthase pdxS subunit: MPER_09331.
- 7,8-Dihydroneopterin 3'-triphosphate => 7,8-Dihydroneopterin. 7,8-Dihydroneopterin 3'-triphosphate + 3 H2O <=> 7,8-Dihydroneopterin + 3 Orthophosphate (R04620, EC 3.1.3.1). Catalysed by alkaline phosphatase D: MPER_12265, MPER_16420.
- 4-Amino-4-deoxychorismate => 4-Aminobenzoate. 4-Amino-4-deoxychorismate <=> 4-Aminobenzoate + Pyruvate (R05553, EC 4.1.3.38). Catalysed by 4-amino-4-deoxychorismate lyase: MPER_02822.
- Phylloquinone => Phylloquinol. Phylloquinone + NADH + H+ <=> Phylloquinol + NAD+ (R03816, EC 1.6.5.2). Catalysed by NAD(P)H dehydrogenase (quinone): MPER_05683.
- Heme => Heme O. Heme + H2O + trans,trans-Farnesyl diphosphate <=> Heme O + Diphosphate (R07411, EC 2.5.1.141). Catalysed by heme o synthase: MPER_08169.
- Heme O => Heme A. Heme O + H2O + 2 Acceptor <=> Heme A + 2 Reduced acceptor (R07412, EC 1.17.99.9). Catalysed by heme a synthase: MPER_09003.
- Menaquinone => Menaquinol. Menaquinone + H+ + NADH <=> Menaquinol + NAD+ (R02964, EC 1.6.5.2). Catalysed by NAD(P)H dehydrogenase (quinone): MPER_05683.
- 6-Hydroxymethyl-7,8-dihydropterin diphosphate => N-[(7,8-Dihydropterin-6-yl)methyl]-4-(beta-D-ribofuranosyl)aniline 5'-phosphate. 6-Hydroxymethyl-7,8-dihydropterin diphosphate + 4-(beta-D-Ribofuranosyl)aniline 5'-phosphate <=> N-[(7,8-Dihydropterin-6-yl)methyl]-4-(beta-D-ribofuranosyl)aniline 5'-phosphate + Diphosphate (R10339, EC 2.5.1.105). Catalysed by 7,8-dihydropterin-6-yl-methyl-4-(beta-D-ribofuranosyl)aminobenzene 5'-phosphate synthase: MPER_10887.
- Enzyme N6-(dihydrolipoyl)lysine <=> Enzyme N6-(lipoyl)lysine. Enzyme N6-(dihydrolipoyl)lysine + NAD+ <=> Enzyme N6-(lipoyl)lysine + NADH + H+ (R07618, EC 1.8.1.4). Catalysed by dihydrolipoyl dehydrogenase: MPER_13026.
- Pyridoxal <=> Pyridoxal phosphate. Pyridoxal phosphate + H2O <=> Pyridoxal + Orthophosphate (R00173, EC 3.1.3.74). Catalysed by pyridoxal phosphate phosphatase PHOSPHO2: MPER_09113.
- Pyridoxal <=> Pyridoxal phosphate. ATP + Pyridoxal <=> ADP + Pyridoxal phosphate (R00174, EC 2.7.1.35). Catalysed by pyridoxine kinase: MPER_03045.
- L-Methionine => S-Adenosyl-L-methionine. Orthophosphate + Diphosphate + S-Adenosyl-L-methionine <=> ATP + L-Methionine + H2O (R00177, EC 2.5.1.6). Catalysed by S-adenosylmethionine synthetase: MPER_06682.
- Pyridoxine <=> Pyridoxine phosphate. ATP + Pyridoxine <=> ADP + Pyridoxine phosphate (R01909, EC 2.7.1.35). Catalysed by pyridoxine kinase: MPER_03045.
- Pyridoxine <=> Pyridoxine phosphate. Pyridoxine + Orthophosphate <=> Pyridoxine phosphate + H2O (R01911, EC 3.1.3.74). Catalysed by pyridoxal phosphate phosphatase PHOSPHO2: MPER_09113.

## Modules complete in this genome
- C1-unit interconversion, eukaryotes (M00141)
- Biotin biosynthesis, pimeloyl-ACP/CoA => biotin (M00123)
